A KEGG organism pathway
Organism: Saccharolobus islandicus LAL14/1 (Prokaryotes > Archaea > Thermoproteota > Saccharolobus)
Genes are placed on KEGG's reference pathway by orthology. The organism may not use every step.

Reactions:
* L-Aspartate => 4-Phospho-L-aspartate. ATP + L-Aspartate <=> ADP + 4-Phospho-L-aspartate (R00480, EC 2.7.2.4). Catalysed by aspartate kinase: SiL_1199.
* Sulfate => Adenylyl sulfate. ATP + Sulfate <=> Diphosphate + Adenylyl sulfate (R00529, EC 2.7.7.4). Catalysed by sulfate adenylyltransferase: SiL_2267.
* Pyruvate + L-Aspartate 4-semialdehyde => (2S,4S)-4-Hydroxy-2,3,4,5-tetrahydrodipicolinate. L-Aspartate 4-semialdehyde + Pyruvate <=> (2S,4S)-4-Hydroxy-2,3,4,5-tetrahydrodipicolinate + H2O (R10147, EC 4.3.3.7). Catalysed by 4-hydroxy-tetrahydrodipicolinate synthase: SiL_0083, SiL_2140, SiL_2169.

Other genes on the map:
* SiL_1200: Aspartate-semialdehyde dehydrogenase [K00133; EC 1.2.1.11]

This pathway is Monobactam biosynthesis - Saccharolobus islandicus LAL14/1.
KEGG pathway sic00261
Class: Metabolism > Biosynthesis of other secondary metabolites

Monobactams are beta-lactam antibiotics containing a monocyclic beta-lactam nucleus, which is structurally different from penicillin and cephalosporin core structures with another fused ring. This diagram shows biosynthesis of nocardicin A, a naturally occurring monobactam, via the pentapeptide formed by condensation of L-4-hydroxyphenylglycine (L-pHPG), L-arginine and L-serine. Other naturally occurring monobactams are also shown but the biosynthetic pathway is not yet fully characterized. Sulfazecin and other 3-aminomonobactamic acid derivatives are derived from serine or threonine, and tabtoxinine-beta-lactam is a phytotoxin. Aztreonam, a synthetic monobactam originally isolated as SQ 26,180 from Chromobacterium violaceum, is the first clinically used monobactam.
